# Ribosome - Colwellia sp. PAMC 20917
KEGG pathway coz03010
Organism: Colwellia sp. PAMC 20917 (Prokaryotes > Bacteria > other Gammaproteobacteria > Colwellia)
Derived from the reference map by orthology, which does not show that the pathway is active here.
Class: Genetic Information Processing > Translation

Genes:
* A3Q34_05615: 16S ribosomal RNA [K01977]
* A3Q34_08885: 16S ribosomal RNA [K01977]
* A3Q34_10180: 16S ribosomal RNA [K01977]
* A3Q34_10240: 16S ribosomal RNA [K01977]
* A3Q34_12045: 16S ribosomal RNA [K01977]
* A3Q34_16660: 16S ribosomal RNA [K01977]
* A3Q34_05605: 23S ribosomal RNA [K01980]
* A3Q34_08875: 23S ribosomal RNA [K01980]
* A3Q34_10170: 23S ribosomal RNA [K01980]
* A3Q34_10230: 23S ribosomal RNA [K01980]
* A3Q34_12055: 23S ribosomal RNA [K01980]
* A3Q34_16670: 23S ribosomal RNA [K01980]
* rrf (A3Q34_05600): 5S ribosomal RNA [K01985]
* rrf (A3Q34_08870): 5S ribosomal RNA [K01985]
* rrf (A3Q34_10165): 5S ribosomal RNA [K01985]
* rrf (A3Q34_10225): 5S ribosomal RNA [K01985]
* rrf (A3Q34_12060): 5S ribosomal RNA [K01985]
* rrf (A3Q34_12065): 5S ribosomal RNA [K01985]
* rrf (A3Q34_16675): 5S ribosomal RNA [K01985]
* rpsA (A3Q34_02040): 30S ribosomal protein S1 [K02945]
* A3Q34_03330: 30S ribosomal protein S2 [K02967]
* A3Q34_09115: 30S ribosomal protein S3 [K02982]
* A3Q34_09030: 30S ribosomal protein S4 [K02986]
* A3Q34_09060: 30S ribosomal protein S5 [K02988]
* A3Q34_11800: 30S ribosomal protein S6 [K02990]
* A3Q34_08955: 30S ribosomal protein S7 [K02992]
* A3Q34_09075: 30S ribosomal protein S8 [K02994]
* A3Q34_13240: 30S ribosomal protein S9 [K02996]
* rpsJ (A3Q34_09150): 30S ribosomal protein S10 [K02946]
* A3Q34_09035: 30S ribosomal protein S11 [K02948]
* A3Q34_08960: 30S ribosomal protein S12 [K02950]
* A3Q34_09040: 30S ribosomal protein S13 [K02952]
* rpsN (A3Q34_09080): 30S ribosomal protein S14 [K02954]
* A3Q34_15595: 30S ribosomal protein S15 [K02956]
* rpsP (A3Q34_13820): 30S ribosomal protein S16 [K02959]
* A3Q34_09100: 30S ribosomal protein S17 [K02961]
* rpsR (A3Q34_11810): 30S ribosomal protein S18 [K02963]
* A3Q34_09125: 30S ribosomal protein S19 [K02965]
* A3Q34_05735: 30S ribosomal protein S20 [K02968]
* rpsU (A3Q34_07805): 30S ribosomal protein S21 [K02970]
* A3Q34_08985: 50S ribosomal protein L1 [K02863]
* A3Q34_09130: 50S ribosomal protein L2 [K02886]
* A3Q34_09145: 50S ribosomal protein L3 [K02906]
* rplD (A3Q34_09140): 50S ribosomal protein L4 [K02926]
* A3Q34_09085: 50S ribosomal protein L5 [K02931]
* A3Q34_09070: 50S ribosomal protein L6 [K02933]
* rplI (A3Q34_11815): 50S ribosomal protein L9 [K02939]
* A3Q34_08980: 50S ribosomal protein L10 [K02864]
* A3Q34_08990: 50S ribosomal protein L11 [K02867]
* rplL (A3Q34_08975): 50S ribosomal protein L7/L12 [K02935]
* A3Q34_13235: 50S ribosomal protein L13 [K02871]
* A3Q34_09095: 50S ribosomal protein L14 [K02874]
* A3Q34_09050: 50S ribosomal protein L15 [K02876]
* A3Q34_09110: 50S ribosomal protein L16 [K02878]
* rplQ (A3Q34_09020): 50S ribosomal protein L17 [K02879]
* A3Q34_09065: 50S ribosomal protein L18 [K02881]
* A3Q34_13835: 50S ribosomal protein L19 [K02884]
* rplT (A3Q34_01455): 50S ribosomal protein L20 [K02887]
* rplU (A3Q34_12975): 50S ribosomal protein L21 [K02888]
* A3Q34_09120: 50S ribosomal protein L22 [K02890]
* rplW (A3Q34_09135): 50S ribosomal protein L23 [K02892]
* rplX (A3Q34_09090): 50S ribosomal protein L24 [K02895]
* A3Q34_15430: 50S ribosomal protein L25/general stress protein Ctc [K02897]
* rpmA (A3Q34_12980): 50S ribosomal protein L27 [K02899]
* rpmB (A3Q34_11070): 50S ribosomal protein L28 [K02902]
* A3Q34_09105: 50S ribosomal protein L29 [K02904]
* rpmD (A3Q34_09055): 50S ribosomal protein L30 [K02907]
* rpmE (A3Q34_08690): 50S ribosomal protein L31 [K02909]
* rpmF (A3Q34_17425): 50S ribosomal protein L32 [K02911]
* rpmG (A3Q34_11065): 50S ribosomal protein L33 [K02913]
* rpmH (A3Q34_10425): 50S ribosomal protein L34 [K02914]
* A3Q34_01460: 50S ribosomal protein L35 [K02916]
